AGORA2 Escherichia coli DEC11E: Tetrahydrobiopterin metabolism
Organism: Escherichia coli DEC11E
3 reactions and 2 genes.

1. 6, 7-Dihydropteridine Reductase, EC 1.5.1.34
   6,7-dihydrobiopterin + H+ + NADH → NAD+ + 5,6,7,8-tetrahydrobiopterin  (cytosol)
   Genes: BD12_RS20395

2. GTP Cyclohydrolase I, EC 3.5.4.16
   GTP + H2O → 7,8-dihydroneopterin 3-triphosphate(4-) + Formate + H+  (cytosol)
   Genes: 868190.3.2488_1.peg

3. NADPH:6, 7-Dihydropteridine Oxidoreductase Ec:1.5.1.34
   6,7-dihydrobiopterin + H+ + NADPH → NADP+ + 5,6,7,8-tetrahydrobiopterin  (cytosol)
   Genes: BD12_RS20395

Genes: BD12_RS20395, 868190.3.2488_1.peg